One subsystem of 504.11 (emmamglass/Bacterial_Pathogens_GENRE_Database), a genome-scale metabolic model of Kingella kingae: 3 reactions and 4 genes.
The model file names no subsystems; reactions are grouped by the subsystem or pathway that their identifiers have in BiGG, VMH, KEGG or MetaCyc, so a group may be only a fragment of its pathway.
Gene identifiers with a prefix, such as salq:SYNTR_0544, appear to be sequence matches in KEGG and can belong to other species.

- UDP-MurNAc + ATP + L-Alanine -> ADP + Phosphate + H+ + UDP-N-acetylmuramoyl-L-alanine in the cytosol. UDP-N-acetylmuramate:L-alanine ligase (ADP-forming) (EC 6.3.2.8), encoded by salq:SYNTR_0544 or kki:KKKWG1_1781.
- UDP-N-acetylmuramoyl-L-alanine + D-Glutamate + ATP -> UDP-N-acetylmuramoyl-L-alanyl-D-glutamate + ADP + Phosphate + H+ in the cytosol. UDP-N-acetylmuramoyl-L-alanine:D-glutamate ligase(ADP-forming) (EC 6.3.2.9), encoded by kki:KKKWG1_1875.
- L-Glutamate <-> D-Glutamate in the cytosol. Glutamate Racemase (EC 5.1.1.3), encoded by kki:KKKWG1_0705.

Subsystem: D-Glutamine and D-glutamate metabolism